folate transformations I in an organism or community that the file does not name
Subsystem of BH (cumbof/muODE), a genome-scale metabolic model of an organism or community that the file does not name. It holds 9 reactions and 9 genes.

reaction | equation | compartment | EC | gene rule | PMID
rxn00690_c0: Formate:tetrahydrofolate ligase (ADP-forming) | ATP + Formate + Tetrahydrofolate -> Phosphate + ADP + 10-Formyltetrahydrofolate | cytosol | 6.3.4.3 | CP136423_1_1514 or CP136423_1_2941 | -
rxn01211_c0: 5,10-Methenyltetrahydrofolate 5-hydrolase(decyclizing) | H2O + 5-10-Methenyltetrahydrofolate <-> H+ + 10-Formyltetrahydrofolate | cytosol | 3.5.4.9 | CP136423_1_1516 | -
rxn00692_c0: 5,10-Methylenetetrahydrofolate:glycine hydroxymethyltransferase | H2O + Glycine + 5-10-Methylenetetrahydrofolate <-> L-Serine + Tetrahydrofolate | cytosol | 2.1.2.1 | CP136423_1_3047 or CP136423_1_74 or CP136423_1_867 or CP136423_1_965 | -
rxn15964_c0: 5,10-methylenetetrahydromethanopterin:glycine hydroxymethyltransferase | L-Serine + H4MPT -> H2O + Glycine + 5,10-Methylenetetrahydromethanopterin | cytosol | 2.1.2.1 | CP136423_1_3047 or CP136423_1_74 or CP136423_1_867 or CP136423_1_965 | - Closed in the default model.
rxn00908_c0: glycine synthase | NAD + Glycine + Tetrahydrofolate -> CO2 + NH3 + NADH + 5-10-Methylenetetrahydrofolate | cytosol | 1.4.4.2 | CP136423_1_680 | -
rxn00907_c0: 5,10-methylenetetrahydrofolate:NADP+ oxidoreductase | NADP + 5-10-Methylenetetrahydrofolate <-> NADPH + 5-10-Methenyltetrahydrofolate | cytosol | 1.5.1.5 | CP136423_1_1516 | -
rxn00910_c0: 5-methyltetrahydrofolate:NADP+ oxidoreductase | H+ + NADPH + 5-10-Methylenetetrahydrofolate -> NADP + 5-Methyltetrahydrofolate | cytosol | 1.5.1.20 | - | -
rxn04954_c0: 5-methyltetrahydrofolate:NAD+ oxidoreductase | H+ + NADH + 5-10-Methylenetetrahydrofolate -> NAD + 5-Methyltetrahydrofolate | cytosol | 1.5.1.20 | - | -
rxn05942_c0: 5-methyltetrahydrofolate:ferredoxin oxidoreductase | 2 H+ + 5-10-Methylenetetrahydrofolate + 2 Reducedferredoxin -> 5-Methyltetrahydrofolate + 2 Oxidizedferredoxin | cytosol | 1.5.7.1 | CP136423_1_386 | -

Genes: CP136423_1_1514, CP136423_1_2941, CP136423_1_3047, CP136423_1_74, CP136423_1_867, CP136423_1_965, CP136423_1_1516, CP136423_1_680, CP136423_1_386